Pyrimidine metabolism in Homo sapiens
Subsystem of blankName (saracardoso/Metabolic_Models), a genome-scale metabolic model of Homo sapiens. It holds 73 reactions and 75 genes.

1. MAR04030, EC 2.7.4.6
   ADP + CTP ⇌ ATP + CDP  (mitochondria)
   Genes: NME1-NME2 or NME3 or NME4 or NME5 or NME7 or NME6 or NME1 or NME2
   Evidence: PMID 132087

2. MAR04670, EC 2.7.4.6
   ADP + dCTP → ATP + dCDP  (cytosol)
   Genes: NME1-NME2 or NME3 or NME4 or NME5 or NME7 or NME6 or NME1 or NME2
   Evidence: PMID 11768308, 2546816, 2832402 Closed in the default model.

3. MAR04512, EC 2.7.4.14
   ADP + dCDP ⇌ ATP + dCMP  (cytosol)
   Genes: CMPK1
   Evidence: PMID 10462544, 11912132

4. MAR04510, EC 3.1.3.5
   dCMP + H2O → deoxycytidine + Pi  (cytosol)
   Genes: ACP3 or NT5C2 or NT5C1A or NT5C3A or NT5C or NT5E or NT5C3B or RBAK or NT5C1B or NT5M or NT5C1B-RDH14
   Evidence: PMID 11690631, 17405878, 6284244, 7999131 Closed in the default model.

5. MAR04513, EC 2.7.1.74
   ATP + deoxycytidine → ADP + dCMP + H+  (cytosol)
   Genes: DCK
   Evidence: PMID 12036920, 1657002, 213049, 8399394, 9342341, 9593124 Closed in the default model.

6. MAR04514, EC 3.5.4.14
   deoxycytidine + H2O → deoxyuridine + NH3  (cytosol)
   Genes: AICDA or CDA Closed in the default model.

7. MAR06623, EC 2.7.1.21
   deoxyuridine + dGTP → dGDP + dUMP + H+  (cytosol)
   Genes: TK1
   Evidence: PMID 11812127 Closed in the default model.

8. MAR04642, EC 3.1.3.-
   dUMP + H2O → deoxyuridine + Pi  (cytosol)
   Genes: NT5C or NT5M

9. MAR04644, EC 2.1.1.45
   5,10-methylene-THF + dUMP ⇌ dihydrofolate + dTMP  (cytosol)
   Genes: TYMS
   Evidence: PMID 15375535, 15992031, 34155, 3567221, 8621617

10. MAR04056, EC 3.1.3.5, 3.1.3.35
   dTMP + H2O → Pi + thymidine  (cytosol)
   Genes: ACP3 or NT5C2 or NT5C1A or NT5C3A or NT5C or NT5E or NT5C3B or RBAK or NT5C1B or NT5M or NT5C1B-RDH14
   Evidence: PMID 14235544, 15262124, 15990964

11. MAR04485, EC 2.4.2.1, 2.4.2.4
   2-deoxy-D-ribose-1-phosphate + thymine ⇌ Pi + thymidine  (cytosol)
   Genes: TYMP or PNP
   Evidence: PMID 15262124, 15990964

12. MAR04637, EC 2.7.4.12, 2.7.4.9
   ADP + dTDP ⇌ ATP + dTMP  (cytosol)
   Genes: DTYMK
   Evidence: PMID 8845311

13. MAR04675, EC 2.7.4.6
   ATP + dUDP → ADP + dUTP  (mitochondria)
   Genes: NME1-NME2 or NME3 or NME4 or NME5 or NME7 or NME6 or NME1 or NME2
   Evidence: PMID 132087 Closed in the default model.

14. MAR04643, EC 3.6.1.23, 3.6.1.19
   dUTP + H2O → dUMP + H+ + PPi  (mitochondria)
   Genes: ITPA or DUT
   Evidence: PMID 8631816 Closed in the default model.

15. MAR06621, EC 1.17.4.1
   dUTP + H2O + oxidized thioredoxin ⇌ thioredoxin + UTP  (mitochondria)
   Genes: (RRM2B and TXN2 and RRM1 and RRM2) or (RRM2B and TXN and RRM1 and RRM2)
   Evidence: PMID 6997299, 8483833

16. Ribonucleoside-Diphosphate Reductase (MAR02490), EC 1.17.4.1
   thioredoxin + UTP ⇌ dUTP + H2O + oxidized thioredoxin  (mitochondria)
   Evidence: PMID 6997299, 8483833

17. MAR06615, EC 2.7.4.6
   dADP + dTTP → dATP + dTDP  (mitochondria)
   Genes: NME1-NME2 or NME3 or NME4 or NME5 or NME7 or NME6 or NME1 or NME2
   Evidence: PMID 3026468 Closed in the default model.

18. MAR06612, EC 2.7.4.9
   dADP + dTDP → dATP + dTMP  (mitochondria)
   Genes: DTYMK
   Evidence: PMID 8024690 Closed in the default model.

19. MAR04484, EC 3.1.3.5, 3.1.3.35
   dTMP + H2O → Pi + thymidine  (mitochondria)
   Genes: ACP3 or NT5C2 or NT5C1A or NT5C3A or NT5C or NT5E or NT5C3B or RBAK or NT5C1B or NT5M or NT5C1B-RDH14
   Evidence: PMID 14235544, 15262124, 15990964 Closed in the default model.

20. DTMP Kinase in Mitochondria (MAR08274)
   ATP + dTMP → ADP + dTDP  (mitochondria)
   Genes: DTYMK
   Evidence: PMID 17403938 Closed in the default model.

21. MAR06616, EC 2.7.4.6
   dADP + dTTP → dATP + dTDP  (nucleus)
   Genes: NME1-NME2 or NME3 or NME4 or NME5 or NME7 or NME6 or NME1 or NME2
   Evidence: PMID 3026468 Closed in the default model.

22. MAR03793, EC 2.6.1.40
   2-methyl-3-oxopropanoate + alanine → D-3-amino-isobutanoate + pyruvate  (mitochondria)
   Genes: AGXT2
   Evidence: PMID 5773299 Closed in the default model.

23. MAR03931, EC 1.8.1.9
   H+ + NADPH + oxidized thioredoxin → NADP+ + thioredoxin  (cytosol)
   Genes: TXNRD2 or TXNRD3 or TXNRD1
   Evidence: PMID 10462449, 11060283, 15110392

24. MAR04008, EC 2.7.4.14, 2.7.4.4
   ADP + UDP ⇌ ATP + UMP  (cytosol)
   Genes: CMPK1
   Evidence: PMID 10462544, 11912132, 132087, 7581800, 8867780

25. MAR03970, EC 3.1.3.5
   H2O + UMP → Pi + uridine  (cytosol)
   Genes: NT5C2 or NT5C1A or NT5C3A or NT5C or NT5E or NT5C3B or NT5C1B or NT5M or NT5C1B-RDH14

26. MAR03969, EC 2.7.1.48
   ITP + uridine → H+ + IDP + UMP  (cytosol)
   Genes: UCK1 or UCK2 Closed in the default model.

27. MAR04579, EC 2.4.2.3
   Pi + uridine ⇌ ribose-1-phosphate + uracil  (cytosol)
   Genes: UPP2 or UPP1
   Evidence: PMID 8339277

28. MAR04343, EC 2.4.2.9
   PRPP + uracil → PPi + UMP  (cytosol)
   Genes: UPRT Closed in the default model.

29. MAR04345, EC 1.3.1.2
   5,6-Dihydrouracil + NADP+ ⇌ H+ + NADPH + uracil  (cytosol)
   Genes: DPYD
   Evidence: PMID 15450176, 8429016

30. MAR05299, EC 2.7.1.48
   ATP + uridine → ADP + H+ + UMP  (cytosol)
   Genes: UCK1 or UCK2 or UCKL1
   Evidence: PMID 11306702, 9923963 Closed in the default model.

31. MAR05352, EC 2.7.1.48
   dUTP + uridine → dUDP + H+ + UMP  (cytosol)
   Genes: UCK1 or UCK2 or UCKL1
   Evidence: PMID 11306702, 11494055, 64250, 9923963 Closed in the default model.

32. MAR04673, EC 2.7.4.6
   ADP + dUTP ⇌ ATP + dUDP  (cytosol)
   Genes: NME1-NME2 or NME3 or NME4 or NME5 or NME7 or NME6 or NME1 or NME2
   Evidence: PMID 132087

33. MAR04034, EC 6.3.5.5
   2 ATP + glutamine + H2O + HCO3- → 2 ADP + carbamoyl-phosphate + glutamate + 2 H+ + Pi  (cytosol)
   Genes: CAD
   Evidence: PMID 2472341, 29209, 8089153

34. MAR04036, EC 4.1.1.23
   H+ + orotidine-5-phosphate → CO2 + UMP  (cytosol)
   Genes: UMPS
   Evidence: PMID 856170, 8631878, 9042911 Closed in the default model.

35. MAR04059, EC 3.6.1.5, 3.6.1.6
   H2O + UDP → H+ + Pi + UMP  (endoplasmic reticulum)
   Genes: ENTPD2 or ENTPD1 or ENTPD3 or CANT1 or ENTPD5 or ENTPD8 or ENTPD4 or ENTPD6
   Evidence: PMID 10858452

36. MAR04060, EC 3.6.1.5, 3.6.1.6
   H2O + UDP → H+ + Pi + UMP  (extracellular)
   Genes: ENTPD2 or ENTPD1 or ENTPD3 or CANT1 or ENTPD5 or ENTPD8 or ENTPD4 or ENTPD6
   Evidence: PMID 10858452 Closed in the default model.

37. MAR04127, EC 3.6.1.8, 3.6.1.9, 3.6.1.45
   H2O + UDP-glucose → glucose-1-phosphate + 2 H+ + UMP  (cytosol)
   Genes: ENPP3 or NUDT14 or ENPP1
   Evidence: PMID 11579996, 11946484, 12429023, 12846830, 1315502, 2822037, 2848456, 3001038, 4403504, 7532398, 7860751, 8001561 Closed in the default model.

38. MAR04177, EC 3.1.3.5
   CMP + H2O → cytidine + Pi  (cytosol)
   Genes: ACP3 or NT5C2 or NT5C1A or NT5C3A or NT5C or NT5E or NT5C3B or RBAK or NT5C1B or NT5M or NT5C1B-RDH14
   Evidence: PMID 7479738 Closed in the default model.

39. MAR04182, EC 2.7.1.-
   cytidine + GTP → CMP + GDP + H+  (cytosol)
   Genes: FAM20B or FN3KRP or NOL9 or FN3K or FGGY Closed in the default model.

40. MAR04580, EC 3.5.4.5
   cytidine + H2O → NH3 + uridine  (cytosol)
   Genes: AICDA or CDA or APOBEC4
   Evidence: PMID 17066440, 17560270, 17640070, 17672864, 18306229 Closed in the default model.

41. MAR04676, EC 2.7.1.48
   cytidine + dUTP → CMP + dUDP + H+  (cytosol)
   Genes: UCK1 or UCK2 or UCKL1
   Evidence: PMID 11306702, 9923963 Closed in the default model.

42. MAR04179, EC 3.1.3.5
   CMP + H2O → cytidine + Pi  (extracellular)
   Genes: ACP3 or NT5C2 or NT5C1A or NT5C3A or NT5C or NT5E or NT5C3B or RBAK or NT5C1B or NT5M or NT5C1B-RDH14
   Evidence: PMID 7479738

43. MAR04192, EC 3.6.1.5
   CTP + H2O → CDP + H+ + Pi  (extracellular)
   Genes: ENTPD1 or ENTPD3 or ENTPD8
   Evidence: PMID 15652174, 16752921, 17095758

44. MAR04183, EC 3.6.1.5
   CDP + H2O → CMP + H+ + Pi  (extracellular)
   Genes: ENTPD1 or ENTPD3 or ENTPD8
   Evidence: PMID 15652174, 16752921, 17095758 Closed in the default model.

45. MAR04210, EC 2.7.1.40
   H+ + PEP + UDP → pyruvate + UTP  (cytosol)
   Genes: PKM or PKLR
   Evidence: PMID 1009117, 7154942 Closed in the default model.

46. MAR04006, EC 2.7.4.6
   ADP + UTP → ATP + UDP  (cytosol)
   Genes: NME1-NME2 or NME3 or NME4 or NME5 or NME7 or NME6 or NME1 or NME2
   Evidence: PMID 132087 Closed in the default model.

47. MAR04032, EC 6.3.4.2
   ATP + NH3 + UTP → ADP + CTP + H+ + Pi  (cytosol)
   Genes: CTPS2 or CTPS1
   Evidence: PMID 10064135, 7695960, 8365402, 932036

48. MAR04028, EC 2.7.4.6
   ADP + CTP → ATP + CDP  (cytosol)
   Genes: NME1-NME2 or NME3 or NME4 or NME5 or NME7 or NME6 or NME1 or NME2
   Evidence: PMID 132087 Closed in the default model.

49. MAR04194, EC 6.3.4.2
   ATP + glutamine + H2O + UTP → ADP + CTP + glutamate + 2 H+ + Pi  (cytosol)
   Genes: CTPS2 or CTPS1
   Evidence: PMID 16820675, 932036 Closed in the default model.

50. MAR04211, EC 3.6.1.19
   H2O + UTP → H+ + PPi + UMP  (extracellular)
   Genes: ITPA
   Evidence: PMID 15652174, 16752921, 17095758

51. MAR04346, EC 3.5.2.2
   5,6-Dihydrouracil + H2O → 3-ureidopropionate + H+  (cytosol)
   Genes: DPYSL2 or DPYSL3 or DPYS
   Evidence: PMID 2827580 Closed in the default model.

52. MAR04470, EC 1.3.1.2
   H+ + NADH + thymine → dihydrothymine + NAD+  (cytosol)
   Genes: DPYD
   Evidence: PMID 1260500, 8615641

53. MAR04736, EC 3.5.2.2
   dihydrothymine + H2O → 3-ureidoisobutyrate + H+  (cytosol)
   Genes: DPYS
   Evidence: PMID 17065093 Closed in the default model.

54. MAR04819, EC 3.5.1.6
   3-ureidoisobutyrate + H+ + H2O → CO2 + D-3-amino-isobutanoate + NH3  (cytosol)
   Genes: UPB1
   Evidence: PMID 10542323, 3678231 Closed in the default model.

55. Beta-Ureidopropionase (D-3-Amino-Isobutanoate Forming) (MAR00096), EC 3.5.1.6
   3-ureidoisobutyrate + 2 H+ + H2O → CO2 + D-3-amino-isobutanoate + NH4+  (cytosol)
   Genes: UPB1
   Evidence: PMID 11508704, 5773299 Closed in the default model.

56. MAR04471, EC 1.3.1.2
   H+ + NADH + thymine → dihydrothymine + NAD+  (mitochondria)
   Genes: DPYD
   Evidence: PMID 1260500, 8615641

57. MAR04472, EC 1.3.1.2
   H+ + NADPH + thymine → dihydrothymine + NADP+  (cytosol)
   Genes: DPYD
   Evidence: PMID 15450176

58. MAR04577, EC 2.4.2.10
   orotidine-5-phosphate + PPi ⇌ orotate + PRPP  (cytosol)
   Genes: UMPS
   Evidence: PMID 6338005

59. MAR04575, EC 1.3.5.2, 1.3.1.14
   (S)-dihydroorotate [cytosol] + ubiquinone [mitochondria] ⇌ orotate [cytosol] + ubiquinol [mitochondria]
   Genes: DHODH
   Evidence: PMID 184741, 199900, 216313, 2540819, 3733756, 6186531, 7196415, 8925840, 9179295

60. MAR04608, EC 3.5.2.3
   (S)-dihydroorotate + H2O → H+ + N-carbamoyl-L-aspartate  (cytosol)
   Genes: CAD
   Evidence: PMID 2903106, 4831620 Closed in the default model.

61. MAR04050, EC 2.1.3.2
   H+ + N-carbamoyl-L-aspartate + Pi → aspartate + carbamoyl-phosphate  (cytosol)
   Genes: CAD
   Evidence: PMID 13319326, 29209 Closed in the default model.

62. MAR04672, EC 3.5.4.13
   dCTP + H2O → dUTP + NH3  (cytosol) Closed in the default model.

63. DUTP Diphosphatase (MAR11398)
   dUTP + H2O → dUMP + H+ + PPi  (cytosol) Closed in the default model.

64. MAR06622, EC 1.17.4.1
   thioredoxin + UTP → dUTP + H2O + oxidized thioredoxin  (nucleus)
   Genes: (RRM2B and TXN2 and RRM1 and RRM2) or (RRM2B and TXN and RRM1 and RRM2)
   Evidence: PMID 6997299, 8483833

65. MAR06624, EC 2.7.1.21
   deoxyuridine + dGTP → dGDP + dUMP + H+  (mitochondria)
   Genes: TK2
   Evidence: PMID 11812127 Closed in the default model.

66. MAR08072
   2-deoxy-D-ribose-1-phosphate + H2O → deoxyribose + Pi  (cytosol) Closed in the default model.

67. MAR08637
   cytosine + H2O → NH3 + uracil  (cytosol)

68. 2-Deoxyguanosine 5-Triphosphate Pyrophosphohydrolase (MAR02120), EC 3.6.1.19
   H2O + dGTP → H+ + PPi + dGMP  (extracellular)
   Genes: ITPA
   Evidence: PMID 15652174, 16752921, 17095758 Closed in the default model.

69. DTTP Nucleotidohydrolase (MAR02125), EC 3.6.1.39
   H2O + dTTP → H+ + Pi + dTDP  (extracellular)
   Genes: ENTPD1 or ENTPD3 or ENTPD8
   Evidence: PMID 1320895, 6097526, 6297538 Closed in the default model.

70. DTDP Diphosphohydrolase (MAR02124), EC 3.6.1.5
   H2O + dTDP → H+ + Pi + dTMP  (extracellular)
   Genes: ENTPD1 or ENTPD3 or ENTPD8
   Evidence: PMID 15652174, 16752921, 17095758 Closed in the default model.

71. MAR06614, EC 2.7.4.6
   dADP + dTTP → dATP + dTDP  (cytosol)
   Genes: NME1-NME2 or NME3 or NME4 or NME5 or NME7 or NME6 or NME1 or NME2
   Evidence: PMID 3026468 Closed in the default model.

72. MAR04635, EC 2.7.4.6
   ADP + dTTP ⇌ ATP + dTDP  (cytosol)
   Genes: NME1-NME2 or NME3 or NME4 or NME5 or NME7 or NME6 or NME1 or NME2
   Evidence: PMID 132087

73. MAR06627, EC 2.7.1.40
   dTDP + H+ + PEP → dTTP + pyruvate  (cytosol)
   Genes: PKM or PKLR
   Evidence: PMID 8967971, 10585400 Closed in the default model.

Genes: NME1-NME2, NME3, NME4, NME5, NME7, NME6, NME1, NME2, AGXT2, TXNRD2, TXNRD3, TXNRD1, UCK1, UCK2, NT5C2, NT5C1A, NT5C3A, NT5C, NT5E, NT5C3B, NT5C1B, NT5M, NT5C1B-RDH14, CMPK1, CTPS2, CTPS1, CAD, UMPS, ACP3, RBAK, ENTPD2, ENTPD1, ENTPD3, CANT1, ENTPD5, ENTPD8, ENTPD4, ENTPD6, ENPP3, NUDT14, ENPP1, FAM20B, FN3KRP, NOL9, FN3K, FGGY, PKM, PKLR, ITPA, UPRT, DPYD, DPYSL2, DPYSL3, DPYS, TYMP, PNP, DCK, AICDA, CDA, UPP2, UPP1, APOBEC4, DHODH, DTYMK, DUT, TYMS, UCKL1, UPB1, RRM2B, TXN2, RRM1, RRM2, TXN, TK1, TK2